Lysine biosynthesis in Natranaerobius thermophilus JW/NM-WN-LF
Subsystem of KBase model GCF_000020005.1, a genome-scale metabolic model of Natranaerobius thermophilus JW/NM-WN-LF. It holds 7 reactions and 7 genes.
The model file names no subsystems; reactions are grouped by the subsystem or pathway that their identifiers have in BiGG, VMH, KEGG or MetaCyc, so a group may be only a fragment of its pathway.

1. N6-Acetyl-LL-2,6-diaminoheptanedioate amidohydrolase (rxn01972_c0), EC 3.5.1.47
   H2O + N-acetyl-LL-2,6-diaminopimelate ⇌ Acetate + LL-2,6-Diaminopimelate  (cytosol)
   Genes: NTHER_RS14090 and NTHER_RS01480
   KEGG R02733

2. LL-2,6-Diaminoheptanedioate 2-epimerase (rxn01974_c0), EC 5.1.1.7
   LL-2,6-Diaminopimelate ⇌ meso-2,6-Diaminopimelate  (cytosol)
   Genes: NTHER_RS09685
   KEGG R02735

3. UDP-N-acetylmuramoyl-L-alanyl-D-glutamate:(L)-meso-2,6-diaminoheptanedioate gamma-ligase (ADP-forming) (rxn02011_c0), EC 6.3.2.13
   ATP + meso-2,6-Diaminopimelate + UDP-N-acetylmuramoyl-L-alanyl-D-glutamate → ADP + Phosphate + H+ + UDP-N-acetylmuramoyl-L-alanyl-D-gamma-glutamyl-meso-2-6-diaminopimelate  (cytosol)
   Genes: NTHER_RS06580 and NTHER_RS00250 and NTHER_RS08085
   KEGG R02788

4. UDP-N-acetylmuramoyl-L-alanyl-D-glutamyl-meso-2,6-diaminoheptanedioate:D-alanyl-D-alanine ligase(ADP-forming) (rxn03164_c0), EC 6.3.2.10, 6.3.2.15
   ATP + Ala-Ala + UDP-N-acetylmuramoyl-L-alanyl-D-gamma-glutamyl-meso-2-6-diaminopimelate → ADP + Phosphate + H+ + UDP-N-acetylmuramoyl-L-alanyl-D-glutamyl-6-carboxy-L-lysyl-D-alanyl- D-alanine  (cytosol)
   KEGG R04617

5. meso-2,6-diaminoheptanedioate carboxy-lyase (L-lysine-forming) (rxn00313_c0), EC 4.1.1.20
   H+ + meso-2,6-Diaminopimelate → CO2 + L-Lysine  (cytosol)
   Genes: NTHER_RS09690
   KEGG R00451

6. rxn03012 (rxn03012_c0), EC 3.5.99.-
   L-2-Amino-6-oxopimelate → H2O + H+ + tetrahydrodipicolinate  (cytosol)
   KEGG R04336

7. 2,3,4,5-Tetrahydrodipicolinate:NADP+ oxidoreductase (rxn02929_c0), EC 1.3.1.26
   NADPH + H+ + Dihydrodipicolinate → NADP + tetrahydrodipicolinate  (cytosol)
   KEGG R04199

Genes: NTHER_RS09685, NTHER_RS14090, NTHER_RS01480, NTHER_RS06580, NTHER_RS00250, NTHER_RS08085, NTHER_RS09690